One subsystem of Skeletal Muscle ['T1(81439)'] (ACabbia/tissueModels-distance), a genome-scale metabolic model of an organism or community that the file does not name: 5 reactions and 7 genes.
The model file names no subsystems; reactions are grouped by the subsystem or pathway that their identifiers have in BiGG, VMH, KEGG or MetaCyc, so a group may be only a fragment of its pathway.

- H2O + hyaluronic acid → D-glucuronate + 2 H+ + hyaluronan degradation product 1 in the lysosome. beta-glucuronidase, lysosomal, encoded by HGNC:4696 or HGNC:5322.
- H2O + hyaluronan degradation product 1 → aldehydo-N-acetyl-D-glucosamine + 3-(4-deoxy-beta-D-gluc-4-enosyluronic acid)-N-acetyl-D-glucosamine in the lysosome. beta-N-acetylhexosaminidase, lysosomal, encoded by (HGNC:4878 and HGNC:4879) or HGNC:4878 or HGNC:4879.
- 2 H2O + 3-(4-deoxy-beta-D-gluc-4-enosyluronic acid)-N-acetyl-D-glucosamine → aldehydo-N-acetyl-D-glucosamine + D-glucuronate in the lysosome. beta-glucuronidase, lysosomal, encoded by HGNC:4696.
- UDP-N-acetyl-alpha-D-glucosamine(2-) [cytoplasm] + UDP-alpha-D-glucuronate(3-) [cytoplasm] → 2 H+ [cytoplasm] + 3-(4-deoxy-beta-D-gluc-4-enosyluronic acid)-N-acetyl-D-glucosamine [extracellular space] + 2 UDP(3-) [cytoplasm]. hyaluronan synthase, encoded by HGNC:4818 or HGNC:4819 or HGNC:4820.
- 2 H+ [extracellular space] + 3-(4-deoxy-beta-D-gluc-4-enosyluronic acid)-N-acetyl-D-glucosamine [extracellular space] + UDP-N-acetyl-alpha-D-glucosamine(2-) [cytoplasm] + UDP-alpha-D-glucuronate(3-) [cytoplasm] → 2 H+ [cytoplasm] + hyaluronic acid [extracellular space] + 2 UDP(3-) [cytoplasm]. hyaluronan synthase, encoded by HGNC:4818 or HGNC:4819 or HGNC:4820.

Genes: HGNC:4696, HGNC:5322, HGNC:4878, HGNC:4879, HGNC:4818, HGNC:4819, HGNC:4820

Subsystem: Hyaluronan metabolism